One subsystem of AGORA2 Salmonella enterica subsp enterica serovar Enteritidis str 635290 58, a genome-scale metabolic model of Salmonella enterica subsp enterica serovar Enteritidis str 635290 58, version 2.01: 16 reactions and 18 genes.

reaction | equation | compartment | EC | gene rule | PMID
arabinose-5-phosphate isomerase | D-ribulose 5-phosphate(2-) <-> D-Arabinose 5-phosphate | cytosol | 5.3.1.13 | SEEE9058_RS28575 | -
altronate hydrolase | D-Altronate -> 2-Dehydro-3-deoxy-D-gluconate + H2O | cytosol | 4.2.1.7 | SEEE9058_RS45550 | -
2-dehydro-3-deoxygluconokinase | 2-Dehydro-3-deoxy-D-gluconate + ATP -> 2-Dehydro-3-deoxy-D-gluconate 6-phosphate + ADP + H+ | cytosol | 2.7.1.178, 2.7.1.45 | SEEE9058_RS30415 | -
L-arabinose isomerase | L-arabinose <-> L-Ribulose | cytosol | 5.3.1.4 | SEEE9058_RS33900 | -
glucuronate isomerase (D-glucuronate) | D-glucuronate <-> D-Fructuronate | cytosol | 5.3.1.12 | SEEE9058_RS36040 | -
Mannonate oxidoreductase | D-Mannonate + NAD+ <-> D-Fructuronate + H+ + NADH | cytosol | 1.1.1.57 | SEEE9058_RS37805 or SEEE9058_RS35775 or SEEE9058_RS36035 | -
glucuronate isomerase (D-galacturonate) | D-Galacturonate <-> D-Tagaturonate | cytosol | 5.3.1.12 | SEEE9058_RS36040 | -
3-keto-L-gulonate 6-phosphate decarboxylase | 3-keto-L-gulonate-6-phosphate + H+ -> CO2 + L-Xylulose 5-phosphate | cytosol | 4.1.1.85 | SEEE9058_RS31370 | -
L-ribulose-5-phosphate 3-epimerase | L-Ribulose 5-phosphate <-> L-Xylulose 5-phosphate | cytosol | 5.1.3.22, 5.-.-.- | 887067.3.1220_38.peg or 887067.3.1562_37.peg or 887067.3.1812_38.peg | -
Lacaldehyde reductase (R-propane-1,2-diol forming), NADPH | H+ + (R)-lactaldehyde + NADPH <-> (R)-propane-1,2-diol + NADP+ | cytosol | 1.1.1.21 | SEEE9058_RS40525 | -
D-mannonate hydrolyase | D-Mannonate -> 2-Dehydro-3-deoxy-D-gluconate + H2O | cytosol | 4.2.1.8 | SEEE9058_RS36030 | -
L-ribulose-phosphate 4-epimerase | L-Ribulose 5-phosphate <-> D-xylulose 5-phosphate(2-) | cytosol | 5.1.3.4 | SEEE9058_RS33895 | -
Rhamnulokinase | ATP + L-xylulose <-> ADP + H+ + L-Xylulose 1-phosphate | cytosol | 2.7.1.5 | SEEE9058_RS32700 | -
xylose isomerase | aldehydo-D-xylose <-> D-xylulose | cytosol | 5.3.1.5 | SEEE9058_RS30675 | -
3-Dehydro-L-gulonate:NAD+ 2-oxidoreductase | 3-dehydro-L-gulonate + NADP+ <-> (4R,5S)-4,5,6-trihydroxy-2,3-dioxohexanoate + H+ + NADPH | cytosol | 1.1.1.130 | SEEE9058_RS30710 | -
2,3 dioxo-L-gulonate reductase | (4R,5S)-4,5,6-trihydroxy-2,3-dioxohexanoate + H+ + NADH -> 3-dehydro-L-gulonate + NAD+ | cytosol | 1.1.1.- | SEEE9058_RS30710 | -

Subsystem: Pentose and glucuronate interconversions